Path2Models BMID000000142005: Geraniol degradation
Organism: Myxococcus fulvus (strain ATCC BAA-855 / HW-1)
11 reactions and 11 genes.
The model assigns no subsystems; reactions are grouped by the KEGG pathway of their KEGG reaction, so a group may be only a fragment of its pathway. Arrows are two-way because the pipeline did not curate directions.

- 2 H(+) + 3-(4-methylpent-3-en-1-yl)pent-2-enedioyl-CoA + ADP + phosphate <=> ATP + bicarbonate + Geranoyl-CoA in the intracellular. Geranoyl-CoA:carbon-dioxide ligase (ADP-forming) (EC 6.4.1.5), encoded by LILAB_08345 or LILAB_08350. KEGG R03494.
- AH2 + Geranoyl-CoA <=> citronellyll-CoA + an oxidized electron acceptor in the intracellular. R08089 (EC 1.3.99.-), encoded by LILAB_22575. KEGG R08089.
- diphosphate(3-) + AMP + citronellyll-CoA <=> CoA + ATP + citronellate in the intracellular. citronellyl-CoA ligase (EC 6.2.1.-), no gene assigned. KEGG R08088.
- H2O + (R)-(+)-citronellal + NAD(+) <=> H(+) + H(+) + NADH(2-) + citronellate in the intracellular. R08087 (EC 1.2.1.-), encoded by LILAB_08365 or LILAB_09865. KEGG R08087.
- H2O + (S)-(-)-citronellal + NAD(+) <=> H(+) + H(+) + NADH(2-) + citronellate in the intracellular. R08096 (EC 1.2.1.-), encoded by LILAB_08365 or LILAB_09865. KEGG R08096.
- H(+) + NADH(2-) + 5-methyl-3-oxo-4-hexenoyl-CoA <=> 3-hydroxy-5-methylhex-4-enoyl-CoA + NAD(+) in the intracellular. 3-hydroxy-5-methylhex-4-enoyl-CoA:NAD+ oxidoreductase (EC 1.1.1.35), encoded by LILAB_11490 or LILAB_34685. KEGG R08094.
- H2O + (2E)-5-methylhexa-2,4-dienoyl-CoA <=> 3-hydroxy-5-methylhex-4-enoyl-CoA in the intracellular. 3-hydroxy-5-methylhex-4-enoyl-CoA hydro-lyase (EC 4.2.1.-, 4.2.1.17), encoded by LILAB_11490 or LILAB_17050 or LILAB_17935 or LILAB_21190 or LILAB_34685. KEGG R08093.
- (R)-(+)-citronellol + NAD(+) <=> H(+) + NADH(2-) + (R)-(+)-citronellal in the intracellular. alcohol dehydrogenase [NAD(P)+] (EC 1.1.1.-), encoded by LILAB_08365 or LILAB_09865. KEGG R10125.
- H(+) + (R)-(+)-citronellal + NADPH <=> NADP(+) + (R)-(+)-citronellol in the intracellular. R08084 (EC 1.1.1.183), encoded by LILAB_08365 or LILAB_09865. KEGG R08084.
- H(+) + NADH(2-) + (S)-(-)-citronellal <=> NAD(+) + (S)-(-)-citronellol in the intracellular. alcohol dehydrogenase [NAD(P)+] (EC 1.1.1.-), encoded by LILAB_08365 or LILAB_09865. KEGG R10126.
- 4 H(+) + acetate + 7-methyl-3-oxooct-6-enoyl-CoA OK <=> 4 H(+) + 3-hydroxy-3-(4-methylpent-3-en-1-yl)glutaryl-CoA(5-) in the intracellular. 3-hydroxy-3-(4-methylpent-3-en-1-yl)glutaryl-CoA acetate-lyase (7-methyl-3-oxooct-6-enoyl-CoA-forming) (EC 4.1.3.26, 4.1.3.4), encoded by LILAB_26940. KEGG R08090.